Organism: Saccharomyces cerevisiae
Category: Metabolite Pathway / Metabolic

Summary:
The biosynthesis of cardiolipin (CL) begins in the endoplasmic reticulum. Glycerone phosphate interacts with an NADPH resulting in the release of NADP and glycerol 3-phosphate. Glycerol 3-phosphate reacts with glycerol-3-phosphate O-acyltransferase resulting in the release of 1-acyl-sn-glycerol 3-phosphate (lysophosphatidic acid or LysoPA). The resulting compound reacts with an acyl-CoA via lysophosphatidate acyltransferase, resulting in the release of a phosphatidic acid (PA or 1,2-diacyl-sn-glycerol 3-phosphate). Phosphatidic acid is transported to the mitochondrial outer membrane. Once in, it gets transported into the mitochondrial inner membrane. The phosphatidic acid reacts with cytidine triphosphate through a phosphatidate cytidyltransferase resulting in the release of a CDP-diacylglycerol (CDP-DG). The resulting compound reacts with a glycerol 3-phosphate through a CDP-diacylglycerol-glycerol-3-phosphate 3-phosphatidyltransferase resulting in the release of cytidine monophosphate and phosphatidylglycerophosphate (PGP). PGP reacts with phosphatidylglycerophosphatase GEP4 resulting in the release of phosphatidylglycerol (PG). PG reacts with a CDP-DG through a cardiolipin synthase resulting in the release of CL and cytidine monophosphate. Cardiolipin remodelling begins with the removal of an acyl chain to form 1-monolysocardiolipin (1-MLCL) via the lipase Cld1p. This is followed by the enzyme Taz1p transferring an acyl chain from a phospholipid (e.g. phosphatidylcholine) to reform cardiolipin.

Reactions and transport:
1. Hydrogen Ion + Glycerone phosphate + NADPH => NADP + Glycerol 3-phosphate
2. (2E)-Hexadecenoyl-CoA + Glycerol 3-phosphate => Coenzyme A + 1-palmitoylglycerol 3-phosphate; catalysed by Glycerol-3-phosphate O-acyltransferase (GPT2, SCT1)
3. Palmityl-CoA + 1-palmitoylglycerol 3-phosphate => Coenzyme A + PA(16:0/18:0); catalysed by oleoyl-CoA: lysophosphatidate acyltransferase (LOA1, ALE1, TGL4, SLC1, TGL5)
4. Transport: PA(16:0/18:0) [Mitochondrial Outer Membrane] => PA(16:0/18:0) [Inner Membrane]; transporter: Ups1/Mdm35p heterodimer (UPS1, MDM35)
5. Transport: PA(16:0/18:0) [Endoplasmic Reticulum] => PA(16:0/18:0) [Mitochondrial Outer Membrane]; transporter: ERMES COMPLEX (MMM1, MDM12, MDM10, MDM34)
6. PA(16:0/18:0) + Cytidine triphosphate + Hydrogen Ion => CDP-DG(16:0/18:0) + Pyrophosphate; catalysed by Phosphatidate cytidylyltransferase (CDS1, TAM41); EC 2.7.7.41
7. CDP-DG(16:0/18:0) + Glycerol 3-phosphate => Cytidine monophosphate + Hydrogen Ion + PGP(16:0/18:0); catalysed by CDP-diacylglycerol--glycerol-3-phosphate 3-phosphatidyltransferase (PGS1); EC 2.7.8.5
8. Water + PGP(16:0/18:0) => PG(16:0/18:0) + Phosphate; catalysed by Phosphatidylglycerophosphatase GEP4, mitochondrial (GEP4); EC 3.1.3.27
9. CDP-DG(18:1(9Z)/18:1(11Z)) + PG(16:0/18:0) => Cytidine monophosphate + Hydrogen Ion + CL(16:0/18:0/18:1(9Z)/18:1(11Z)); catalysed by Cardiolipin synthase (CMP-forming) (CRD1); EC 2.7.8.41
10. CL(16:0/18:0/18:1(9Z)/18:1(11Z)) => CL(16:0/18:0/18:1(9Z)/18:1(11Z)) (the change is not specified)
11. CL(16:0/18:0/18:1(9Z)/18:1(11Z)) => 1-MLCL(0:0/16:0/16:0/16:0); catalysed by lipase Cldp1 (CENPK1137D_3078)
12. 1-MLCL(0:0/16:0/16:0/16:0) => 2-MLCL(16:0/16:0/16:0/0:0)
13. 2-MLCL(16:0/16:0/16:0/0:0) => 2-MLCL(16:0/16:0/16:0/0:0) (the change is not specified)
14. 2-MLCL(16:0/16:0/16:0/0:0) => CL(16:0/18:0/18:1(9Z)/18:1(11Z)); catalysed by transacylase Taz1p (CENPK1137D_1833)

Proteins:
Glycerol-3-phosphate O-acyltransferase 2 (GPT2, P36148); Glycerol-3-phosphate O-acyltransferase 1 (SCT1, P32784); acyl-CoA:lyso-phospholipid acyltransferase (ALE1, Q08548); Probable 1-acyl-sn-glycerol-3-phosphate acyltransferase (SLC1, P33333); Lipase 4 (TGL4, P36165); Lysophosphatidic acid:oleoyl-CoA acyltransferase 1 (LOA1, Q06508); Lipase 5 (TGL5, Q12043); CDP-diacylglycerol--glycerol-3-phosphate 3-phosphatidyltransferase (PGS1, P25578); Phosphatidate cytidylyltransferase, mitochondrial (TAM41, P53230); Phosphatidylglycerophosphatase GEP4, mitochondrial (GEP4, P38812); Protein UPS1, mitochondrial (UPS1, Q05776); Mitochondrial distribution and morphology protein 34 (MDM34, P53083); Phosphatidate cytidylyltransferase (CDS1, P38221); Mitochondrial distribution and morphology protein 35 (MDM35, O60200); Maintenance of mitochondrial morphology protein 1 (MMM1, P41800); Mitochondrial distribution and morphology protein 10 (MDM10, P18409); Mitochondrial distribution and morphology protein 12 (MDM12, Q92328); Cardiolipin synthase (CMP-forming) (CRD1, Q07560); lipase Cldp1 (CENPK1137D_3078, N1P9W4); transacylase Taz1p (CENPK1137D_1833, N1NWI7)

Metabolites:
(2E)-Hexadecenoyl-CoA; 1-MLCL(0:0/16:0/16:0/16:0); 1-palmitoylglycerol 3-phosphate; 2-MLCL(16:0/16:0/16:0/0:0); CDP-DG(16:0/18:0); CDP-DG(18:1(9Z)/18:1(11Z)); CL(16:0/18:0/18:1(9Z)/18:1(11Z)); Coenzyme A; Cytidine monophosphate; Cytidine triphosphate; Glycerol 3-phosphate; Glycerone phosphate; Hydrogen Ion; NADP; NADPH; PA(16:0/18:0); PG(16:0/18:0); PGP(16:0/18:0); Palmityl-CoA; Phosphate; Pyrophosphate; Water

References:
PMID 24184646, PMID 8196651, PMID 7961476, PMID 15210723, PMID 7476212, PMID 8789261, PMID 9169874, PMID 11544256, PMID 8196765, PMID 24374639, PMID 7608137, PMID 1332308, PMID 8972579

Pathway: Cardiolipin Biosynthesis CL(16:0/18:0/18:1(9Z)/18:1(11Z)) (SMP0011738, PW012596)